Riboflavin metabolism in Beutenbergia cavernae (strain ATCC BAA-8 / DSM 12333 / NBRC 16432)
Subsystem of Path2Models BMID000000141487, a genome-scale metabolic model of Beutenbergia cavernae (strain ATCC BAA-8 / DSM 12333 / NBRC 16432). It holds 6 reactions and 8 genes.
The model assigns no subsystems; reactions are grouped by the KEGG pathway of their KEGG reaction, so a group may be only a fragment of its pathway. Arrows are two-way because the pipeline did not curate directions.

reaction | equation | compartment | EC | gene rule | PMID
MNXR55426_i: ATP:FMN adenylyltransferase | H(+) + ATP + flavin mononucleotide <-> diphosphate(3-) + FAD | intracellular | 2.7.7.2 | Bcav_2486 | -
MNXR55877_i: ATP:riboflavin 5'-phosphotransferase | H(+) + flavin mononucleotide + ADP <-> riboflavin + ATP | intracellular | 2.7.1.26 | Bcav_2486 | -
MNXR4584_i: 6,7-Dimethyl-8-(1-D-ribityl)lumazine:6,7-dimethyl-8-(1-D-ribityl)lumazine 2,3-butanediyltransferase | H(+) + riboflavin + 5-amino-6-(D-ribitylamino)uracil <-> H(+) + 2 6,7-dimethyl-8-(1-D-ribityl)lumazine | intracellular | 2.5.1.9 | Bcav_1765 or MetaCyc_GI1Z_1788_MONOMER | -
MNXR57281_i: CTP:riboflavin 5'-phosphotransferase | H(+) + CDP + flavin mononucleotide <-> riboflavin + CTP(3-) | intracellular | 2.7.1.161 | Bcav_2486 | -
MNXR55424_i: FMNH2:NADP+ oxidoreductase | 2 H(+) + flavin mononucleotide + NADPH <-> FMNH2 + NADP(+) | intracellular | 1.5.1.-, 1.5.1.29, 1.5.1.38, 1.5.1.39 | Bcav_0427 or Bcav_1725 or MetaCyc_GI1Z_432_MONOMER or MetaCyc_GI1Z_1748_MONOMER or MetaCyc_GI1Z_3603_MONOMER | -
MNXR55427_i: FMNH2:NAD+ oxidoreductase | 2 H(+) + NADH(2-) + flavin mononucleotide <-> FMNH2 + NAD(+) | intracellular | 1.5.1.-, 1.5.1.29, 1.5.1.39, 1.5.1.41, 1.5.1.42 | Bcav_0427 or Bcav_1725 | -

Genes: Bcav_2486, Bcav_1765, MetaCyc_GI1Z_1788_MONOMER, Bcav_0427, Bcav_1725, MetaCyc_GI1Z_432_MONOMER, MetaCyc_GI1Z_1748_MONOMER, MetaCyc_GI1Z_3603_MONOMER